Glycine, serine and threonine metabolism in Lacticaseibacillus nasuensis JCM 17158
Subsystem of Lactobacillus nasuensis JCM 17158 (Tjmoutinho/Lactobacillus), a genome-scale metabolic model of Lacticaseibacillus nasuensis JCM 17158. It holds 9 reactions and 13 genes.
The model file names no subsystems; reactions are grouped by the subsystem or pathway that their identifiers have in BiGG, VMH, KEGG or MetaCyc, so a group may be only a fragment of its pathway.

- NADP + Choline ⇌ NADPH + H+ + Betaine aldehyde in the cytosol. rxn12191 (EC 1.1.1.-, 1.1.1.1), encoded by 1291734_._4_._peg_._317 or 1291734_._4_._peg_._420.
- NAD + Choline ⇌ NADH + H+ + Betaine aldehyde in the cytosol. choline dehydrogenase (EC 1.1.1.1), encoded by 1291734_._4_._peg_._317 or 1291734_._4_._peg_._420.
- NAD + 3-Phosphoglycerate ⇌ NADH + H+ + 3-Phosphonooxypyruvate in the cytosol. 3-Phospho-D-glycerate:NAD+ 2-oxidoreductase (EC 1.1.1.95), encoded by 1291734_._4_._peg_._1025 or 1291734_._4_._peg_._1197 or 1291734_._4_._peg_._1409 or 1291734_._4_._peg_._84.
- D-Serine → NH3 + Pyruvate in the cytosol. D-serine ammonia-lyase (EC 4.3.1.18), encoded by 1291734_._4_._peg_._1087.
- S-Adenosyl-homocysteine + H+ + Sarcosine → S-Adenosyl-L-methionine + Glycine in the cytosol. S-Adenosyl-L-methionine:glycine N-methyltransferase (EC 2.1.1.156, 2.1.1.162, 2.1.1.20), no gene assigned.
- H2O + Glycine + 5-10-Methylenetetrahydrofolate ⇌ L-Serine + Tetrahydrofolate in the cytosol. 5,10-Methylenetetrahydrofolate:glycine hydroxymethyltransferase (EC 2.1.2.1), encoded by 1291734_._4_._peg_._2043.
- L-Serine → NH3 + Pyruvate in the cytosol. L-serine ammonia-lyase (EC 4.2.1.13, 4.3.1.17, 4.3.1.19), encoded by 1291734_._4_._peg_._782 and 1291734_._4_._peg_._783.
- L-Serine + Indoleglycerol phosphate → H2O + L-Tryptophan + Glyceraldehyde3-phosphate in the cytosol. L-serine hydro-lyase [adding 1-C-(indol-3-yl)glycerol 3-phosphate; L-tryptophan and glyceraldehyde-3-phosphate-forming] (EC 4.2.1.20), encoded by 1291734_._4_._peg_._652 and 1291734_._4_._peg_._653.
- Tetrahydrofolate + S-Aminomethyldihydrolipoylprotein → NH3 + 5-10-Methylenetetrahydrofolate + Dihydrolipolprotein in the cytosol. S-aminomethyldihydrolipoylprotein:(6S)-tetrahydrofolate aminomethyltransferase (ammonia-forming) (EC 2.1.2.10), encoded by 1291734_._4_._peg_._1525.